SRR9222236.asm1 (Gibbons-Lab/2021_microbiome_course_data): Selenoamino acid metabolism
Organism: an organism or community that the file does not name
4 reactions and 2 genes.
The model file names no subsystems; reactions are grouped by the subsystem or pathway that their identifiers have in BiGG, VMH, KEGG or MetaCyc, so a group may be only a fragment of its pathway.

1. Selenate adenylyltransferase (SELADT), EC 2.7.7.4
   ATP + H+ + Selenate → Adenylylselenate + Diphosphate  (cytosol)
   MetaNetX MNXR104310

2. Adenylyl-selenate kinase (ADSELK), EC 2.7.1.25
   Adenylylselenate + ATP → 3'-Phosphoadenylylselenate + ADP + H+  (cytosol)
   MetaNetX MNXR95491

3. O3-Acetyl-L-serine acetate-lyase (adding hydrogen sulfide), cytosol (ACSERL), EC 2.5.1.47
   O-Acetyl-L-serine + Selenide → Acetate + Selenocysteine  (cytosol)
   Genes: k79_72_43
   KEGG R03601; MetaNetX MNXR95414

4. Selenocysteine lyase (nadph) (SELCYSLY3)
   NADPH + Selenocysteine → L-Alanine + NADP+ + Selenide  (cytosol)
   Genes: k79_74_30
   MetaNetX MNXR104313

Genes: k79_72_43, k79_74_30